formaldehyde assimilation II (assimilatory RuMP Cycle) in Nostoc punctiforme
Subsystem of Nostoc-punctiforme (paromita98/RECONSTRUCTION-OF-GENOME-SCALE-METABOLIC-MODEL), a genome-scale metabolic model of Nostoc punctiforme. It holds 34 reactions and 6 genes.

1. D-Fructose 1-phosphate D-glyceraldehyde-3-phosphate-lyase (rxn01870_c0), EC 4.1.2.13, 4.1.2.7
   D-fructose-1-phosphate <=> Glycerone-phosphate + D-Glyceraldehyde  (cytosol)
   Genes: NC_010628_1_244883_243828

2. D-fructose-1,6-bisphosphate D-glyceraldehyde-3-phosphate-lyase (glycerone-phosphate-forming) (rxn00786_c0), EC 4.1.2.13, 4.1.2.7
   D-fructose-1,6-bisphosphate <=> Glycerone-phosphate + Glyceraldehyde3-phosphate  (cytosol)
   Genes: NC_010628_1_244883_243828

3. Sedoheptulose 1,7-bisphosphate D-glyceraldehyde-3-phosphate-lyase (rxn01334_c0), EC 4.1.2.13, 4.1.2.7
   Sedoheptulose 1,7-bisphosphate <=> Glycerone-phosphate + D-Erythrose4-phosphate  (cytosol)
   Genes: NC_010628_1_244883_243828

4. beta-D-fructose-1,6-bisphosphate D-glyceraldehyde-3-phosphate-lyase (glycerone-phosphate-forming) (rxn15116_c0), EC 4.1.2.13, 4.1.2.7
   1,6-di-O-phosphonato-beta-D-fructofuranose <=> Glycerone-phosphate + Glyceraldehyde3-phosphate  (cytosol)
   Genes: NC_010628_1_244883_243828

5. D-Fructose 6-phosphate:D-glyceraldehyde-3-phosphate glycolaldehyde transferase (rxn00785_c0), EC 2.2.1.1
   D-fructose-6-phosphate + Glyceraldehyde3-phosphate <=> D-Xylulose5-phosphate + D-Erythrose4-phosphate  (cytosol)
   Genes: NC_010628_1_5666549_5664558

6. D-Ribulose-5-phosphate 3-epimerase (rxn01116_c0), EC 5.1.3.1
   D-Ribulose5-phosphate <=> D-Xylulose5-phosphate  (cytosol)
   Genes: NC_010628_1_1895564_1896250

7. Sedoheptulose-7-phosphate:D-glyceraldehyde-3-phosphate glycolaldehyde transferase (rxn01200_c0), EC 2.2.1.1
   Glyceraldehyde3-phosphate + Sedoheptulose7-phosphate <=> ribose-5-phosphate + D-Xylulose5-phosphate  (cytosol)
   Genes: NC_010628_1_5666549_5664558

8. D-ribose-5-phosphate aldose-ketose-isomerase (rxn00777_c0), EC 5.3.1.6
   ribose-5-phosphate <=> D-Ribulose5-phosphate  (cytosol)

9. D-ribose-5-phosphate aldose-ketose-isomerase (rxn15114_c0), EC 5.3.1.6
   alpha-D-Ribose 5-phosphate <=> D-Ribulose5-phosphate  (cytosol)

10. sedoheptulose-7-phosphate:D-glyceraldehyde-3-phosphate glycolaldehydetransferase (rxn04443_c0), EC 2.2.1.1
   ribose-5-phosphate + Aminofructose 6-phosphate <=> Sedoheptulose7-phosphate + Iminoerythrose 4-phosphate  (cytosol)
   Genes: NC_010628_1_5666549_5664558

11. sedoheptulose-7-phosphate:D-glyceraldehyde-3-phosphate glyceronetransferase (rxn01333_c0), EC 2.2.1.2
   Glyceraldehyde3-phosphate + Sedoheptulose7-phosphate <=> D-fructose-6-phosphate + D-Erythrose4-phosphate  (cytosol)
   Genes: NC_010628_1_46416_45421 or NC_010628_1_5056878_5057963

12. ATP:D-fructose-6-phosphate 1-phosphotransferase (rxn00545_c0), EC 2.7.1.11
   ATP + D-fructose-6-phosphate => H+ + ADP + D-fructose-1,6-bisphosphate  (cytosol)
   Genes: NC_010628_1_584305_583232

13. CTP:D-fructose-6-phosphate 1-phosphotransferase (rxn00554_c0), EC 2.7.1.11
   CTP + D-fructose-6-phosphate => H+ + CDP + D-fructose-1,6-bisphosphate  (cytosol)
   Genes: NC_010628_1_584305_583232

14. UTP:D-fructose-6-phosphate 1-phosphotransferase (rxn00556_c0), EC 2.7.1.11
   UTP + D-fructose-6-phosphate => H+ + UDP + D-fructose-1,6-bisphosphate  (cytosol)
   Genes: NC_010628_1_584305_583232

15. ITP:D-fructose-6-phosphate 1-phosphotransferase (rxn00557_c0), EC 2.7.1.11
   ITP + D-fructose-6-phosphate => H+ + IDP + D-fructose-1,6-bisphosphate  (cytosol)
   Genes: NC_010628_1_584305_583232

16. beta-D-Fructose 6-phosphate:D-glyceraldehyde-3-phosphate glycolaldehyde transferase (rxn15271_c0), EC 2.2.1.1
   Glyceraldehyde3-phosphate + 6-O-phosphonato-beta-D-fructofuranose <=> D-Xylulose5-phosphate + D-Erythrose4-phosphate  (cytosol)
   Genes: NC_010628_1_5666549_5664558

17. D-xylulose-5-phosphate:thiamin diphosphate glycolaldehydetransferase (rxn04676_c0), EC 2.2.1.1
   TPP + D-Xylulose5-phosphate <=> Glyceraldehyde3-phosphate + 2-(1,2-Dihydroxyethyl)-TPP  (cytosol)
   Genes: NC_010628_1_5666549_5664558

18. Sedoheptulose-7-phosphate:D-glyceraldehyde-3-phosphate glycolaldehyde transferase (rxn15228_c0), EC 2.2.1.1
   Glyceraldehyde3-phosphate + Sedoheptulose7-phosphate <=> D-Xylulose5-phosphate + alpha-D-Ribose 5-phosphate  (cytosol)
   Genes: NC_010628_1_5666549_5664558

19. sedoheptulose-7-phosphate:D-glyceraldehyde-3-phosphate glycolaldehydetransferase (rxn15630_c0), EC 2.2.1.1
   Aminofructose 6-phosphate + alpha-D-Ribose 5-phosphate <=> Sedoheptulose7-phosphate + Iminoerythrose 4-phosphate  (cytosol)
   Genes: NC_010628_1_5666549_5664558

20. ATP:Sedoheptulose 7-phosphate 1-phosphotransferase (rxn01343_c0), EC 2.7.1.11
   ATP + Sedoheptulose7-phosphate => H+ + ADP + Sedoheptulose 1,7-bisphosphate  (cytosol)
   Genes: NC_010628_1_584305_583232

21. CTP:Sedoheptulose 7-phosphate 1-phosphotransferase (rxn01346_c0), EC 2.7.1.11
   CTP + Sedoheptulose7-phosphate => H+ + CDP + Sedoheptulose 1,7-bisphosphate  (cytosol)
   Genes: NC_010628_1_584305_583232

22. UTP:Sedoheptulose 7-phosphate 1-phosphotransferase (rxn01347_c0), EC 2.7.1.11
   UTP + Sedoheptulose7-phosphate => H+ + UDP + Sedoheptulose 1,7-bisphosphate  (cytosol)
   Genes: NC_010628_1_584305_583232

23. ITP:Sedoheptulose 7-phosphate 1-phosphotransferase (rxn01348_c0), EC 2.7.1.11
   ITP + Sedoheptulose7-phosphate => H+ + IDP + Sedoheptulose 1,7-bisphosphate  (cytosol)
   Genes: NC_010628_1_584305_583232

24. D-Sedoheptulose-7-phosphate:thiamin diphosphate glycolaldehydetransferase (rxn04678_c0), EC 2.2.1.1
   TPP + Sedoheptulose7-phosphate <=> ribose-5-phosphate + 2-(1,2-Dihydroxyethyl)-TPP  (cytosol)
   Genes: NC_010628_1_5666549_5664558

25. D-Sedoheptulose-7-phosphate:thiamin diphosphate glycolaldehydetransferase (rxn15640_c0), EC 2.2.1.1
   TPP + Sedoheptulose7-phosphate <=> 2-(1,2-Dihydroxyethyl)-TPP + alpha-D-Ribose 5-phosphate  (cytosol)
   Genes: NC_010628_1_5666549_5664558

26. ATP:D-tagatose-6-phosphate 1-phosphotransferase (rxn02314_c0), EC 2.7.1.11
   ATP + D-Tagatose 6-phosphate => H+ + ADP + D-Tagatose 1,6-biphosphate  (cytosol)
   Genes: NC_010628_1_584305_583232

27. CTP:D-Tagatose 6-phosphate 1-phosphotransferase (rxn02315_c0), EC 2.7.1.11
   CTP + D-Tagatose 6-phosphate => H+ + CDP + D-Tagatose 1,6-biphosphate  (cytosol)
   Genes: NC_010628_1_584305_583232

28. UTP:D-Tagatose 6-phosphate 1-phosphotransferase (rxn02316_c0), EC 2.7.1.11
   UTP + D-Tagatose 6-phosphate => H+ + UDP + D-Tagatose 1,6-biphosphate  (cytosol)
   Genes: NC_010628_1_584305_583232

29. ITP:D-Tagatose 6-phosphate 1-phosphotransferase (rxn02317_c0), EC 2.7.1.11
   ITP + D-Tagatose 6-phosphate => H+ + IDP + D-Tagatose 1,6-biphosphate  (cytosol)
   Genes: NC_010628_1_584305_583232

30. CTP:D-fructose-6-phosphate 1-phosphotransferase (rxn15063_c0), EC 2.7.1.11
   CTP + 6-O-phosphonato-beta-D-fructofuranose => H+ + CDP + 1,6-di-O-phosphonato-beta-D-fructofuranose  (cytosol)
   Genes: NC_010628_1_584305_583232

31. UTP:D-fructose-6-phosphate 1-phosphotransferase (rxn15065_c0), EC 2.7.1.11
   UTP + 6-O-phosphonato-beta-D-fructofuranose => H+ + UDP + 1,6-di-O-phosphonato-beta-D-fructofuranose  (cytosol)
   Genes: NC_010628_1_584305_583232

32. ITP:D-fructose-6-phosphate 1-phosphotransferase (rxn15066_c0), EC 2.7.1.11
   ITP + 6-O-phosphonato-beta-D-fructofuranose => H+ + IDP + 1,6-di-O-phosphonato-beta-D-fructofuranose  (cytosol)
   Genes: NC_010628_1_584305_583232

33. ATP:D-fructose-6-phosphate 1-phosphotransferase (rxn15493_c0), EC 2.7.1.11
   ATP + 6-O-phosphonato-beta-D-fructofuranose => H+ + ADP + 1,6-di-O-phosphonato-beta-D-fructofuranose  (cytosol)
   Genes: NC_010628_1_584305_583232

34. Ribulose Phosphate 3 Epimerase (rxn33862_c0), EC 5.1.3.1
   L-ribulose-5-phosphate <=> L-Xylulose 5-phosphate  (cytosol)
   Genes: NC_010628_1_1895564_1896250